# Sulfur relay system - Chlamydia muridarum Nigg 2 MCR
KEGG pathway cmn04122
Organism: Chlamydia muridarum Nigg 2 MCR (Prokaryotes > Bacteria > Chlamydiota > Chlamydia)
The steps and any description are KEGG's general ones. This genome's genes are matched to them by orthology.
Class: Genetic Information Processing > Folding, sorting and degradation

## Genes
- BB17_00520: aminotransferase [K04487; EC 2.8.1.7]
- BB17_02845: cysteine desulfurase [K04487; EC 2.8.1.7]
- BB17_03000: tRNA 2-thiouridylase [K00566; EC 2.8.1.13]
